# De Novo Triacylglycerol Biosynthesis TG(20:0/18:0/18:1(11Z)) (SMP0152622)

Organism: Bos taurus
Category: Metabolite Pathway / Metabolic
Propagated by homology from SMP0018937

## Summary
A triglyceride (TG, triacylglycerol, TAG, or triacylglyceride) is an ester derived from glycerol and three fatty acids. Triglycerides are the main constituents of body fat in humans and other animals, as well as vegetable fat. They are also present in the blood to enable the bidirectional transference of adipose fat and blood glucose from the liver, and are a major component of human skin oils. (Wikipedia) De novo biosynthesis of triglycerides is also known as the phosphatidic acid pathway, and it is mainly associated with the liver and adipose tissue. All membrane-localized enzymes are coloured dark green in the image. First, dihydroxyacetone phosphate (or glycerone phosphate) from glycolysis is used by the cytosolic enzyme glycerol-3-phosphate dehydrogenase [NAD(+)] to synthesize sn-glycerol 3-phosphate. Second, the mitochondrial outer membrane enzyme glycerol-3-phosphate acyltransferase esterifies an acyl-group to the sn-1 position of sn-glycerol 3-phosphate to form 1-acyl-sn-glycerol 3-phosphate (lysophosphatidic acid or LPA). The next three steps are localized to the endoplasmic reticulum membrane. The enzyme 1-acyl-sn-glycerol-3-phosphate acyltransferase converts LPA into phosphatidic acid (1,2-diacyl-sn-glycerol 3-phosphate) by esterifying an acyl-group to the sn-2 position of the glycerol backbone. Next, magnesium-dependent phosphatidate phosphatase catalyzes the conversion of phosphatidic acid into diacylglycerol. Last, the enzyme diacylglycerol O-acyltransferase synthesizes triacylglycerol from diacylglycerol and a fatty acyl-CoA.

## Proteins
Glycerol-3-phosphate dehydrogenase [NAD(+)], cytoplasmic (GPD1, Q5EA88)

## Metabolites
cis-Vaccenoyl-CoA; Coenzyme A; DG(20:0/18:0/0:0); Dihydroxyacetone phosphate; Eicosanoyl-CoA; Glycerol 3-phosphate; Hydrogen Ion; LysoPA(20:0/0:0); NAD; NADH; PA(20:0/18:0); Phosphate; Stearoyl-CoA; TG(20:0/18:0/18:1(11Z)); Water

## Reactions among these elements
1. Dihydroxyacetone phosphate + NADH => Glycerol 3-phosphate + NAD; catalyst: Glycerol-3-phosphate dehydrogenase [NAD(+)], cytoplasmic (GPD1)
2. Eicosanoyl-CoA + Glycerol 3-phosphate => Coenzyme A + LysoPA(20:0/0:0); catalyst: Glycerol-3-phosphate acyltransferase (GNPAT)
3. LysoPA(20:0/0:0) + Stearoyl-CoA => Coenzyme A + PA(20:0/18:0); catalyst: 1-Acyl-sn-glycerol-3-phosphate acyltransferase (AGPAT1)
4. PA(20:0/18:0) + Water => DG(20:0/18:0/0:0) + Phosphate; catalyst: Phosphatidate phosphatase
5. DG(20:0/18:0/0:0) + cis-Vaccenoyl-CoA => TG(20:0/18:0/18:1(11Z)) + Coenzyme A; catalyst: Diacylglycerol O-acyltransferase

## References
PMID 16305752, PMID 16276094, PMID 11860120, PMID 19393038, PMID 11827942, PMID 12077321